One subsystem of AGORA2 Helicobacter pylori Hp H 45, a genome-scale metabolic model of Helicobacter pylori Hp H 45, version 2.01: 99 reactions and 6 genes.
Reactions are grouped by the subsystem they have in other AGORA2 strains.

- 2-methylpropionyl-ACP,isobutyryl-ACP + H+ + Malonyl-[acyl-carrier protein] → 4-methyl-3-oxo-pentanoyl-ACP + acyl carrier protein + CO2 in the cytoplasm. 2-methylpropionyl-ACPmalonyl-[acyl-carrier-protein] C-acyltransferase (decarboxylating) (EC 2.3.1.41), encoded by AYS09_RS02955 and AYS09_RS00480.
- 4-methyl-3-oxo-pentanoyl-ACP + H+ + NADPH ⇌ 4-methyl-3-hydroxy-pentanoyl-ACP + NADP+ in the cytoplasm. 4-methyl-3-oxo-pentanoyl-ACPNADP+ oxidoreductase (EC 1.1.1.100), encoded by AYS09_RS02965 or AYS09_RS01645.
- 3-methylbutanoyl-ACP,isovaleryl-ACP + H+ + Malonyl-[acyl-carrier protein] → 5-methyl-3-oxo-hexanoyl-ACP + acyl carrier protein + CO2 in the cytoplasm. 3-methylbutanoyl-ACPmalonyl-[acyl-carrier-protein] C-acyltransferase (decarboxylating) (EC 2.3.1.41), encoded by AYS09_RS02955 and AYS09_RS00480.
- 5-methyl-3-oxo-hexanoyl-ACP + H+ + NADPH ⇌ 5-methyl-3-hydroxy-hexanoyl-ACP + NADP+ in the cytoplasm. 5-methyl-3-oxo-hexanoyl-ACPNADP+ oxidoreductase (EC 1.1.1.100), encoded by AYS09_RS01645 or AYS09_RS02965.
- 5-methyl-3-hydroxy-hexanoyl-ACP → 5-methyl-trans-hex-2-enoyl-ACP + H2O in the cytoplasm. 5-methyl-3-hydroxy-hexanoyl-ACP hydro-lyase (EC 4.2.1.59), no gene assigned.
- 5-methyl-trans-hex-2-enoyl-ACP + H+ + NADH → 5-methyl-hexanoyl-ACP + NAD+ in the cytoplasm. 5-methyl-trans-hex-2-enoyl-ACPNAD+ oxidoreductase (A-specific) (EC 1.3.1.9), encoded by AYS09_RS00445.
- 5-methyl-hexanoyl-ACP + H+ + Malonyl-[acyl-carrier protein] → 7-methyl-3-oxo-octanoyl-ACP + acyl carrier protein + CO2 in the cytoplasm. 5-methyl-hexanoyl-ACPmalonyl-[acyl-carrier-protein] C-acyltransferase (decarboxylating) (EC 2.3.1.41), encoded by AYS09_RS02955 and AYS09_RS00480.
- 7-methyl-3-oxo-octanoyl-ACP + H+ + NADPH ⇌ 7-methyl-3-hydroxy-octanoyl-ACP + NADP+ in the cytoplasm. 7-methyl-3-oxo-octanoyl-ACPNADP+ oxidoreductase (EC 1.1.1.100), encoded by AYS09_RS02965 or AYS09_RS01645.
- 7-methyl-3-hydroxy-octanoyl-ACP → 7-methyl-trans-oct-2-enoyl-ACP + H2O in the cytoplasm. 7-methyl-3-hydroxy-octanoyl-ACP hydro-lyase (EC 4.2.1.59), no gene assigned.
- 7-methyl-trans-oct-2-enoyl-ACP + H+ + NADH → 7-methyl-octanoyl-ACP + NAD+ in the cytoplasm. 7-methyl-trans-oct-2-enoyl-ACPNAD+ oxidoreductase (A-specific) (EC 1.3.1.9), encoded by AYS09_RS00445.
- 7-methyl-octanoyl-ACP + H+ + Malonyl-[acyl-carrier protein] → 9-methyl-3-oxo-decanoyl-ACP + acyl carrier protein + CO2 in the cytoplasm. 7-methyl-octanoyl-ACPmalonyl-[acyl-carrier-protein] C-acyltransferase (decarboxylating) (EC 2.3.1.41), encoded by AYS09_RS00480 and AYS09_RS02955.
- 9-methyl-3-oxo-decanoyl-ACP + H+ + NADPH ⇌ 9-methyl-3-hydroxy-decanoyl-ACP + NADP+ in the cytoplasm. 9-methyl-3-oxo-decanoyl-ACPNADP+ oxidoreductase (EC 1.1.1.100), encoded by AYS09_RS01645 or AYS09_RS02965.
- 9-methyl-3-hydroxy-decanoyl-ACP → 9-methyl-trans-dec-2-enoyl-ACP + H2O in the cytoplasm. 9-methyl-3-hydroxy-decanoyl-ACP hydro-lyase (EC 4.2.1.59), no gene assigned.
- 9-methyl-trans-dec-2-enoyl-ACP + H+ + NADH → 9-methyl-decanoyl-ACP + NAD+ in the cytoplasm. 9-methyl-trans-dec-2-enoyl-ACPNAD+ oxidoreductase (A-specific) (EC 1.3.1.9), encoded by AYS09_RS00445.
- 9-methyl-decanoyl-ACP + H+ + Malonyl-[acyl-carrier protein] → 11-methyl-3-oxo-dodecanoyl-ACP + acyl carrier protein + CO2 in the cytoplasm. 9-methyl-decanoyl-ACPmalonyl-[acyl-carrier-protein] C-acyltransferase (decarboxylating) (EC 2.3.1.41), encoded by AYS09_RS02955 and AYS09_RS00480.
- 11-methyl-3-oxo-dodecanoyl-ACP + H+ + NADPH ⇌ 11-methyl-3-hydroxy-dodecanoyl-ACP + NADP+ in the cytoplasm. 11-methyl-3-oxo-dodecanoyl-ACPNADP+ oxidoreductase (EC 1.1.1.100), encoded by AYS09_RS02965 or AYS09_RS01645.
- 11-methyl-3-hydroxy-dodecanoyl-ACP → 11-methyl-trans-dodec-2-enoyl-ACP + H2O in the cytoplasm. 11-methyl-3-hydroxy-dodecanoyl-ACP hydro-lyase (EC 4.2.1.59), no gene assigned.
- 11-methyl-trans-dodec-2-enoyl-ACP + H+ + NADH → 11-methyl-dodecanoyl-ACP + NAD+ in the cytoplasm. 11-methyl-trans-dodec-2-enoyl-ACPNAD+ oxidoreductase (A-specific) (EC 1.3.1.9), encoded by AYS09_RS00445.
- 11-methyl-dodecanoyl-ACP + H+ + Malonyl-[acyl-carrier protein] → 13-methyl-3-oxo-tetra-decanoyl-ACP + acyl carrier protein + CO2 in the cytoplasm. 11-methyl-dodecanoyl-ACPmalonyl-[acyl-carrier-protein] C-acyltransferase (decarboxylating) (EC 2.3.1.41), encoded by AYS09_RS00480 and AYS09_RS02955.
- 13-methyl-3-oxo-tetra-decanoyl-ACP + H+ + NADPH ⇌ 13-methyl-3-hydroxy-tetra-decanoyl-ACP + NADP+ in the cytoplasm. 13-methyl-3-oxo-tetra-decanoyl-ACPNADP+ oxidoreductase (EC 1.1.1.100), encoded by AYS09_RS02965 or AYS09_RS01645.
- 13-methyl-3-hydroxy-tetra-decanoyl-ACP → 13-methyl-trans-tetra-dec-2-enoyl-ACP + H2O in the cytoplasm. 13-methyl-3-hydroxy-tetra-decanoyl-ACP hydro-lyase (EC 4.2.1.59), no gene assigned.
- 13-methyl-trans-tetra-dec-2-enoyl-ACP + H+ + NADH → 13-methyl-tetra-decanoyl-ACP + NAD+ in the cytoplasm. 13-methyl-trans-tetra-dec-2-enoyl-ACPNAD+ oxidoreductase (A-specific) (EC 1.3.1.9), encoded by AYS09_RS00445.
- 13-methyl-tetra-decanoyl-ACP + H+ + Malonyl-[acyl-carrier protein] → 15-methyl-3-oxo-hexa-decanoyl-ACP + acyl carrier protein + CO2 in the cytoplasm. 13-methyl-tetra-decanoyl-ACPmalonyl-[acyl-carrier-protein] C-acyltransferase (decarboxylating) (EC 2.3.1.41), encoded by AYS09_RS02955 and AYS09_RS00480.
- 15-methyl-3-oxo-hexa-decanoyl-ACP + H+ + NADPH ⇌ 15-methyl-3-hydroxy-hexa-decanoyl-ACP + NADP+ in the cytoplasm. 15-methyl-3-oxo-hexa-decanoyl-ACPNADP+ oxidoreductase (EC 1.1.1.100), encoded by AYS09_RS02965 or AYS09_RS01645.
- 15-methyl-3-hydroxy-hexa-decanoyl-ACP → 15-methyl-trans-hexa-dec-2-enoyl-ACP + H2O in the cytoplasm. 15-methyl-3-hydroxy-hexa-decanoyl-ACP hydro-lyase (EC 4.2.1.59), no gene assigned.
- 15-methyl-trans-hexa-dec-2-enoyl-ACP + H+ + NADH → 15-methyl-hexa-decanoyl-ACP + NAD+ in the cytoplasm. 15-methyl-trans-hexa-dec-2-enoyl-ACPNAD+ oxidoreductase (A-specific) (EC 1.3.1.9), encoded by AYS09_RS00445.
- 2-methylbutanoyl-ACP,2-methylbutyryl-ACP + H+ + Malonyl-[acyl-carrier protein] → 4-methyl-3-oxo-hexanoyl-ACP + acyl carrier protein + CO2 in the cytoplasm. 4-methyl-3-oxo-hexanoyl-ACPmalonyl-[acyl-carrier-protein] C-acyltransferase (decarboxylating) (EC 2.3.1.41), encoded by AYS09_RS02955 and AYS09_RS00480.
- 4-methyl-3-oxo-hexanoyl-ACP + H+ + NADPH ⇌ 4-methyl-3-hydroxy-hexanoyl-ACP + NADP+ in the cytoplasm. 4-methyl-3-oxo-hexanoyl-ACPNADP+ oxidoreductase (EC 1.1.1.100), encoded by AYS09_RS01645 or AYS09_RS02965.
- 4-methyl-3-hydroxy-hexanoyl-ACP → 4-methyl-trans-hex-2-enoyl-ACP + H2O in the cytoplasm. 4-methyl-3-hydroxy-hexanoyl-ACP hydro-lyase (EC 4.2.1.59), no gene assigned.
- 4-methyl-trans-hex-2-enoyl-ACP + H+ + NADH → 4-methyl-hexanoyl-ACP + NAD+ in the cytoplasm. 4-methyl-trans-hex-2-enoyl-ACPNAD+ oxidoreductase (A-specific) (EC 1.3.1.9), encoded by AYS09_RS00445.
- 4-methyl-hexanoyl-ACP + H+ + Malonyl-[acyl-carrier protein] → 6-methyl-3-oxo-octanoyl-ACP + acyl carrier protein + CO2 in the cytoplasm. 4-methyl-hexanoyl-ACPmalonyl-[acyl-carrier-protein] C-acyltransferase (decarboxylating) (EC 2.3.1.41), encoded by AYS09_RS02955 and AYS09_RS00480.
- 6-methyl-3-oxo-octanoyl-ACP + H+ + NADPH ⇌ 6-methyl-3-hydroxy-octanoyl-ACP + NADP+ in the cytoplasm. 6-methyl-3-oxo-octanoyl-ACPNADP+ oxidoreductase (EC 1.1.1.100), encoded by AYS09_RS01645 or AYS09_RS02965.
- 6-methyl-3-hydroxy-octanoyl-ACP → 6-methyl-trans-oct-2-enoyl-ACP + H2O in the cytoplasm. 6-methyl-3-hydroxy-octanoyl-ACP hydro-lyase (EC 4.2.1.59), no gene assigned.
- 6-methyl-trans-oct-2-enoyl-ACP + H+ + NADH → 6-methyl-octanoyl-ACP + NAD+ in the cytoplasm. 6-methyl-trans-oct-2-enoyl-ACPNAD+ oxidoreductase (A-specific) (EC 1.3.1.9), encoded by AYS09_RS00445.
- 6-methyl-octanoyl-ACP + H+ + Malonyl-[acyl-carrier protein] → 8-methyl-3-oxo-decanoyl-ACP + acyl carrier protein + CO2 in the cytoplasm. 6-methyl-octanoyl-ACPmalonyl-[acyl-carrier-protein] C-acyltransferase (decarboxylating) (EC 2.3.1.41), encoded by AYS09_RS02955 and AYS09_RS00480.
- 8-methyl-3-oxo-decanoyl-ACP + H+ + NADPH ⇌ 8-methyl-3-hydroxy-decanoyl-ACP + NADP+ in the cytoplasm. 8-methyl-3-oxo-decanoyl-ACPNADP+ oxidoreductase (EC 1.1.1.100), encoded by AYS09_RS02965 or AYS09_RS01645.
- 8-methyl-3-hydroxy-decanoyl-ACP → 8-methyl-trans-dec-2-enoyl-ACP + H2O in the cytoplasm. 8-methyl-3-hydroxy-decanoyl-ACP hydro-lyase (EC 4.2.1.59), no gene assigned.
- 8-methyl-trans-dec-2-enoyl-ACP + H+ + NADH → 8-methyl-decanoyl-ACP + NAD+ in the cytoplasm. 8-methyl-trans-dec-2-enoyl-ACPNAD+ oxidoreductase (A-specific) (EC 1.3.1.9), encoded by AYS09_RS00445.
- 8-methyl-decanoyl-ACP + H+ + Malonyl-[acyl-carrier protein] → 10-methyl-3-oxo-dodecanoyl-ACP + acyl carrier protein + CO2 in the cytoplasm. 8-methyl-decanoyl-ACPmalonyl-[acyl-carrier-protein] C-acyltransferase (decarboxylating) (EC 2.3.1.41), encoded by AYS09_RS02955 and AYS09_RS00480.
- 10-methyl-3-oxo-dodecanoyl-ACP + H+ + NADPH ⇌ 10-methyl-3-hydroxy-dodecanoyl-ACP + NADP+ in the cytoplasm. 10-methyl-3-oxo-dodecanoyl-ACPNADP+ oxidoreductase (EC 1.1.1.100), encoded by AYS09_RS01645 or AYS09_RS02965.
- 10-methyl-3-hydroxy-dodecanoyl-ACP → 10-methyl-trans-dodec-2-enoyl-ACP + H2O in the cytoplasm. 10-methyl-3-hydroxy-dodecanoyl-ACP hydro-lyase (EC 4.2.1.59), no gene assigned.
- 10-methyl-trans-dodec-2-enoyl-ACP + H+ + NADH → 10-methyl-dodecanoyl-ACP + NAD+ in the cytoplasm. 10-methyl-trans-dodec-2-enoyl-ACPNAD+ oxidoreductase (A-specific) (EC 1.3.1.9), encoded by AYS09_RS00445.
- 10-methyl-dodecanoyl-ACP + H+ + Malonyl-[acyl-carrier protein] → 12-methyl-3-oxo-tetra-decanoyl-ACP + acyl carrier protein + CO2 in the cytoplasm. 10-methyl-dodecanoyl-ACPmalonyl-[acyl-carrier-protein] C-acyltransferase (decarboxylating) (EC 2.3.1.41), encoded by AYS09_RS02955 and AYS09_RS00480.
- 12-methyl-3-oxo-tetra-decanoyl-ACP + H+ + NADPH ⇌ 12-methyl-3-hydroxy-tetra-decanoyl-ACP + NADP+ in the cytoplasm. 12-methyl-3-oxo-tetra-decanoyl-ACPNADP+ oxidoreductase (EC 1.1.1.100), encoded by AYS09_RS02965 or AYS09_RS01645.
- 12-methyl-3-hydroxy-tetra-decanoyl-ACP → 12-methyl-trans-tetra-dec-2-enoyl-ACP + H2O in the cytoplasm. 12-methyl-3-hydroxy-tetra-decanoyl-ACP hydro-lyase (EC 4.2.1.59), no gene assigned.
- 12-methyl-trans-tetra-dec-2-enoyl-ACP + H+ + NADH → 12-methyl-tetra-decanoyl-ACP + NAD+ in the cytoplasm. 12-methyl-trans-tetra-dec-2-enoyl-ACPNAD+ oxidoreductase (A-specific) (EC 1.3.1.9), encoded by AYS09_RS00445.
- 12-methyl-tetra-decanoyl-ACP + H+ + Malonyl-[acyl-carrier protein] → 14-methyl-3-oxo-hexa-decanoyl-ACP + acyl carrier protein + CO2 in the cytoplasm. 12-methyl-tetra-decanoyl-ACPmalonyl-[acyl-carrier-protein] C-acyltransferase (decarboxylating) (EC 2.3.1.41), encoded by AYS09_RS02955 and AYS09_RS00480.
- 14-methyl-3-oxo-hexa-decanoyl-ACP + H+ + NADPH ⇌ 14-methyl-3-hydroxy-hexa-decanoyl-ACP + NADP+ in the cytoplasm. 14-methyl-3-oxo-hexa-decanoyl-ACPNADP+ oxidoreductase (EC 1.1.1.100), encoded by AYS09_RS01645 or AYS09_RS02965.
- 14-methyl-3-hydroxy-hexa-decanoyl-ACP → 14-methyl-trans-hexa-dec-2-enoyl-ACP + H2O in the cytoplasm. 14-methyl-3-hydroxy-hexa-decanoyl-ACP hydro-lyase (EC 4.2.1.59), no gene assigned.
- 14-methyl-trans-hexa-dec-2-enoyl-ACP + H+ + NADH → 14-methyl-hexa-decanoyl-ACP + NAD+ in the cytoplasm. 14-methyl-trans-hexa-dec-2-enoyl-ACPNAD+ oxidoreductase (A-specific) (EC 1.3.1.9), encoded by AYS09_RS00445.
- 10-methyl-trans-undec-2-enoyl-ACP + H+ + NADH → 10-methyl-undecanoyl-ACP + NAD+ in the cytoplasm. 10-methyl-trans-undec-2-enoyl-ACPNAD+ oxidoreductase (A-specific) (EC 1.3.1.9), encoded by AYS09_RS00445.
- 10-methyl-undecanoyl-ACP + H+ + Malonyl-[acyl-carrier protein] → 12-methyl-3-oxo-tridecanoyl-ACP + acyl carrier protein + CO2 in the cytoplasm. 10-methyl-undecanoyl-ACPmalonyl-[acyl-carrier-protein] C-acyltransferase (decarboxylating) (EC 2.3.1.41), encoded by AYS09_RS00480 and AYS09_RS02955.
- 12-methyl-3-oxo-tridecanoyl-ACP + H+ + NADPH ⇌ 12-methyl-3-hydroxy-tridecanoyl-ACP + NADP+ in the cytoplasm. 12-methyl-3-oxo-tridecanoyl-ACPNADP+ oxidoreductase (EC 1.1.1.100), encoded by AYS09_RS02965 or AYS09_RS01645.
- 12-methyl-trans-tridec-2-enoyl-ACP + H+ + NADH → 12-methyl-tridecanoyl-ACP + NAD+ in the cytoplasm. 12-methyl-trans-tridec-2-enoyl-ACPNAD+ oxidoreductase (A-specific) (EC 1.3.1.9), encoded by AYS09_RS00445.
- 12-methyl-tridecanoyl-ACP + H+ + Malonyl-[acyl-carrier protein] → 14-methyl-3-oxo-pentadecanoyl-ACP + acyl carrier protein + CO2 in the cytoplasm. 12-methyl-tridecanoyl-ACPmalonyl-[acyl-carrier-protein] C-acyltransferase (decarboxylating) (EC 2.3.1.41), encoded by AYS09_RS02955 and AYS09_RS00480.
- 14-methyl-3-oxo-pentadecanoyl-ACP + H+ + NADPH ⇌ 14-methyl-3-hydroxy-pentadecanoyl-ACP + NADP+ in the cytoplasm. 14-methyl-3-oxo-pentadecanoyl-ACPNADP+ oxidoreductase (EC 1.1.1.100), encoded by AYS09_RS02965 or AYS09_RS01645.
- 14-methyl-trans-pentadec-2-enoyl-ACP + H+ + NADH → 14-methyl-pentadecanoyl-ACP + NAD+ in the cytoplasm. 14-methyl-trans-pentadec-2-enoyl-ACPNAD+ oxidoreductase (A-specific) (EC 1.3.1.9), encoded by AYS09_RS00445.
- H+ + NADH + trans-Hexadec-2-enoyl-[acyl-carrier protein] → NAD+ + Palmitoyl-ACP (n-C16:0ACP) in the cytoplasm. enoyl-[acyl-carrier-protein] reductase (NADH) (n-C16:0) (EC 1.3.1.9), encoded by AYS09_RS00445.
- H+ + Malonyl-[acyl-carrier protein] + Palmitoyl-ACP (n-C16:0ACP) → 3-Oxooctadecanoyl-[acyl-carrier protein] + acyl carrier protein + CO2 in the cytoplasm. 3-oxoacyl-[acyl-carrier-protein] synthase (n-C18:0) (EC 2.3.1.41), encoded by AYS09_RS02955 and AYS09_RS00480.
- 3-Oxooctadecanoyl-[acyl-carrier protein] + H+ + NADPH ⇌ (R)-3-Hydroxyoctadecanoyl-[acyl-carrier protein] + NADP+ in the cytoplasm. 3-oxoacyl-[acyl-carrier-protein] reductase (n-C18:0) (EC 1.1.1.100), encoded by AYS09_RS02965 or AYS09_RS01645.
- H+ + NADH + trans-octadec-2-enoyl-[acyl-carrier protein] → NAD+ + Octadecanoyl-ACP (n-C18:0ACP) in the cytoplasm. enoyl-[acyl-carrier-protein] reductase (NADH) (n-C18:0) (EC 1.3.1.9), encoded by AYS09_RS00445.
- 4-methyl-trans-pent-2-enoyl-ACP + H+ + NADH → 4-methyl-pentanoyl-ACP + NAD+ in the cytoplasm. 4-methyl-trans-pent-2-enoyl-ACPNAD+ oxidoreductase (A-specific) (EC 1.3.1.9), encoded by AYS09_RS00445.
- 4-methyl-pentanoyl-ACP + H+ + Malonyl-[acyl-carrier protein] → 6-methyl-3-oxo-heptanoyl-ACP + acyl carrier protein + CO2 in the cytoplasm. 4-methyl-pentanoyl-ACPmalonyl-[acyl-carrier-protein] C-acyltransferase (decarboxylating) (EC 2.3.1.41), encoded by AYS09_RS02955 and AYS09_RS00480.
- 6-methyl-3-oxo-heptanoyl-ACP + H+ + NADPH ⇌ 6-methyl-3-hydroxy-heptanoyl-ACP + NADP+ in the cytoplasm. 6-methyl-3-oxo-heptanoyl-ACPNADP+ oxidoreductase (EC 1.1.1.100), encoded by AYS09_RS01645 or AYS09_RS02965.
- 6-methyl-trans-hept-2-enoyl-ACP + H+ + NADH → 6-methyl-heptanoyl-ACP + NAD+ in the cytoplasm. 6-methyl-trans-hept-2-enoyl-ACPNAD+ oxidoreductase (A-specific) (EC 1.3.1.9), encoded by AYS09_RS00445.
- 6-methyl-heptanoyl-ACP + H+ + Malonyl-[acyl-carrier protein] → 8-methyl-3-oxo-nonanoyl-ACP + acyl carrier protein + CO2 in the cytoplasm. 6-methyl-heptanoyl-ACPmalonyl-[acyl-carrier-protein] C-acyltransferase (decarboxylating) (EC 2.3.1.41), encoded by AYS09_RS00480 and AYS09_RS02955.
- 8-methyl-3-oxo-nonanoyl-ACP + H+ + NADPH ⇌ 8-methyl-3-hydroxy-nonanoyl-ACP + NADP+ in the cytoplasm. 8-methyl-3-oxo-nonanoyl-ACPNADP+ oxidoreductase (EC 1.1.1.100), encoded by AYS09_RS02965 or AYS09_RS01645.
- 8-methyl-trans-non-2-enoyl-ACP + H+ + NADH → 8-methyl-nonanoyl-ACP + NAD+ in the cytoplasm. 8-methyl-trans-non-2-enoyl-ACPNAD+ oxidoreductase (A-specific) (EC 1.3.1.9), encoded by AYS09_RS00445.
- 8-methyl-nonanoyl-ACP + H+ + Malonyl-[acyl-carrier protein] → 10-methyl-3-oxo-undecanoyl-ACP + acyl carrier protein + CO2 in the cytoplasm. 8-methyl-nonanoyl-ACPmalonyl-[acyl-carrier-protein] C-acyltransferase (decarboxylating) (EC 2.3.1.41), encoded by AYS09_RS02955 and AYS09_RS00480.
- 10-methyl-3-oxo-undecanoyl-ACP + H+ + NADPH ⇌ 10-methyl-3-hydroxy-undecanoyl-ACP + NADP+ in the cytoplasm. 10-methyl-3-oxo-undecanoyl-ACPNADP+ oxidoreductase (EC 1.1.1.100), encoded by AYS09_RS01645 or AYS09_RS02965.
- ATP + CoA + tetradecanoate (n-C14:0) → AMP + Diphosphate + Tetradecanoyl-CoA (n-C14:0CoA) in the cytoplasm. Fatty-Acid- Coenzyme A Ligase (Tetradecanoate) (EC 6.2.1.3), no gene assigned.
- Acetyl-ACP + H+ + Malonyl-[acyl-carrier protein] → acyl carrier protein + Acetoacetyl-ACP + CO2 in the cytoplasm. beta-ketoacyl-ACP synthase (EC 2.3.1.41), encoded by AYS09_RS02955 and AYS09_RS00480.
- Acetoacetyl-ACP + H+ + NADPH ⇌ (3R)-3-Hydroxyacyl-[acyl-carrier protein] + NADP+ in the cytoplasm. 3-oxoacyl-[acyl-carrier-protein] reductase (n-C4:0) (EC 1.1.1.100), encoded by AYS09_RS01645 or AYS09_RS02965 or WP_001160844.1.
- (3R)-3-Hydroxyacyl-[acyl-carrier protein] → But-2-enoyl-[acyl-carrier protein] + H2O in the cytoplasm. 3-hydroxyacyl-[acyl-carrier-protein] dehydratase (n-C4:0) (EC 4.2.1.59), no gene assigned.
- But-2-enoyl-[acyl-carrier protein] + H+ + NADH → Butyryl-ACP (n-C4:0ACP) + NAD+ in the cytoplasm. enoyl-[acyl-carrier-protein] reductase (NADH) (n-C4:0) (EC 1.3.1.9), encoded by AYS09_RS00445.
- Butyryl-ACP (n-C4:0ACP) + H+ + Malonyl-[acyl-carrier protein] → 3-Oxohexanoyl-[acyl-carrier protein] + acyl carrier protein + CO2 in the cytoplasm. 3-oxoacyl-[acyl-carrier-protein] synthase (n-C6:0) (EC 2.3.1.41), encoded by AYS09_RS00480 and AYS09_RS02955.
- 3-Oxohexanoyl-[acyl-carrier protein] + H+ + NADPH ⇌ (R)-3-Hydroxyhexanoyl-[acyl-carrier protein] + NADP+ in the cytoplasm. 3-oxoacyl-[acyl-carrier-protein] reductase (n-C6:0) (EC 1.1.1.100), encoded by AYS09_RS02965 or AYS09_RS01645 or WP_001160844.1.
- (R)-3-Hydroxyhexanoyl-[acyl-carrier protein] → H2O + trans-Hex-2-enoyl-[acyl-carrier protein] in the cytoplasm. 3-hydroxyacyl-[acyl-carrier-protein] dehydratase (n-C6:0) (EC 4.2.1.59), no gene assigned.
- H+ + NADH + trans-Hex-2-enoyl-[acyl-carrier protein] → Hexanoyl-ACP (n-C6:0ACP) + NAD+ in the cytoplasm. enoyl-[acyl-carrier-protein] reductase (NADH) (n-C6:0) (EC 1.3.1.9), encoded by AYS09_RS00445.
- H+ + Hexanoyl-ACP (n-C6:0ACP) + Malonyl-[acyl-carrier protein] → 3-Oxooctanoyl-[acyl-carrier protein] + acyl carrier protein + CO2 in the cytoplasm. 3-oxoacyl-[acyl-carrier-protein] synthase (n-C8:0) (EC 2.3.1.41), encoded by AYS09_RS02955 and AYS09_RS00480.
- 3-Oxooctanoyl-[acyl-carrier protein] + H+ + NADPH ⇌ (R)-3-Hydroxyoctanoyl-[acyl-carrier protein] + NADP+ in the cytoplasm. 3-oxoacyl-[acyl-carrier-protein] reductase (n-C8:0) (EC 1.1.1.100), encoded by AYS09_RS02965 or AYS09_RS01645 or WP_001160844.1.
- (R)-3-Hydroxyoctanoyl-[acyl-carrier protein] → H2O + trans-Oct-2-enoyl-[acyl-carrier protein] in the cytoplasm. 3-hydroxyacyl-[acyl-carrier-protein] dehydratase (n-C8:0) (EC 4.2.1.59), no gene assigned.
- H+ + NADH + trans-Oct-2-enoyl-[acyl-carrier protein] → NAD+ + Octanoyl-ACP (n-C8:0ACP) in the cytoplasm. enoyl-[acyl-carrier-protein] reductase (NADH) (n-C8:0) (EC 1.3.1.9), encoded by AYS09_RS00445.
- H+ + Malonyl-[acyl-carrier protein] + Octanoyl-ACP (n-C8:0ACP) → 3-Oxodecanoyl-[acyl-carrier protein] + acyl carrier protein + CO2 in the cytoplasm. 3-oxoacyl-[acyl-carrier-protein] synthase (n-C10:0) (EC 2.3.1.41), encoded by AYS09_RS02955 and AYS09_RS00480.
- 3-Oxodecanoyl-[acyl-carrier protein] + H+ + NADPH ⇌ (R)-3-Hydroxydecanoyl-[acyl-carrier protein] + NADP+ in the cytoplasm. 3-oxoacyl-[acyl-carrier-protein] reductase (n-C10:0) (EC 1.1.1.100), encoded by AYS09_RS02965 or AYS09_RS01645 or WP_001160844.1.
- (R)-3-Hydroxydecanoyl-[acyl-carrier protein] → H2O + trans-Dec-2-enoyl-[acyl-carrier protein] in the cytoplasm. 3-hydroxyacyl-[acyl-carrier-protein] dehydratase (n-C10:0) (EC 4.2.1.59), no gene assigned.
- H+ + NADH + trans-Dec-2-enoyl-[acyl-carrier protein] → Decanoyl-ACP (n-C10:0ACP) + NAD+ in the cytoplasm. enoyl-[acyl-carrier-protein] reductase (NADH) (n-C10:0) (EC 1.3.1.9), encoded by AYS09_RS00445.
- Decanoyl-ACP (n-C10:0ACP) + H+ + Malonyl-[acyl-carrier protein] → 3-Oxododecanoyl-[acyl-carrier protein] + acyl carrier protein + CO2 in the cytoplasm. 3-oxoacyl-[acyl-carrier-protein] synthase (n-C12:0) (EC 2.3.1.41), encoded by AYS09_RS02955 and AYS09_RS00480.
- 3-Oxododecanoyl-[acyl-carrier protein] + H+ + NADPH ⇌ (R)-3-Hydroxydodecanoyl-[acyl-carrier protein] + NADP+ in the cytoplasm. 3-oxoacyl-[acyl-carrier-protein] reductase (n-C12:0) (EC 1.1.1.100), encoded by AYS09_RS01645 or AYS09_RS02965 or WP_001160844.1.
- (R)-3-Hydroxydodecanoyl-[acyl-carrier protein] → H2O + trans-Dodec-2-enoyl-[acyl-carrier protein] in the cytoplasm. 3-hydroxyacyl-[acyl-carrier-protein] dehydratase (n-C12:0) (EC 4.2.1.59), no gene assigned.
- H+ + NADH + trans-Dodec-2-enoyl-[acyl-carrier protein] → Dodecanoyl-ACP (n-C12:0ACP) + NAD+ in the cytoplasm. enoyl-[acyl-carrier-protein] reductase (NADH) (n-C12:0) (EC 1.3.1.9), encoded by AYS09_RS00445.
- Dodecanoyl-ACP (n-C12:0ACP) + H+ + Malonyl-[acyl-carrier protein] → 3-Oxotetradecanoyl-[acyl-carrier protein] + acyl carrier protein + CO2 in the cytoplasm. 3-oxoacyl-[acyl-carrier-protein] synthase (n-C14:0) (EC 2.3.1.41), encoded by AYS09_RS00480 and AYS09_RS02955.
- 3-Oxotetradecanoyl-[acyl-carrier protein] + H+ + NADPH ⇌ (R)-3-Hydroxytetradecanoyl-[acyl-carrier protein] + NADP+ in the cytoplasm. 3-oxoacyl-[acyl-carrier-protein] reductase (n-C14:0) (EC 1.1.1.100), encoded by AYS09_RS02965 or AYS09_RS01645 or WP_001160844.1.
- (R)-3-Hydroxytetradecanoyl-[acyl-carrier protein] → H2O + trans-Tetradec-2-enoyl-[acyl-carrier protein] in the cytoplasm. 3-hydroxyacyl-[acyl-carrier-protein] dehydratase (n-C14:0) (EC 4.2.1.59), no gene assigned.
- H+ + NADH + trans-Tetradec-2-enoyl-[acyl-carrier protein] → Myristoyl-ACP (n-C14:0ACP) + NAD+ in the cytoplasm. enoyl-[acyl-carrier-protein] reductase (NADH) (n-C14:0) (EC 1.3.1.9), encoded by AYS09_RS00445.
- H+ + Malonyl-[acyl-carrier protein] + Myristoyl-ACP (n-C14:0ACP) → 3-Oxohexadecanoyl-[acyl-carrier protein] + acyl carrier protein + CO2 in the cytoplasm. 3-oxoacyl-[acyl-carrier-protein] synthase (n-C16:0) (EC 2.3.1.41), encoded by AYS09_RS00480 and AYS09_RS02955.
- 3-Oxohexadecanoyl-[acyl-carrier protein] + H+ + NADPH ⇌ R-3-hydroxypalmitoyl-[acyl-carrier protein] + NADP+ in the cytoplasm. 3-oxoacyl-[acyl-carrier-protein] reductase (n-C16:0) (EC 1.1.1.100), encoded by AYS09_RS02965 or AYS09_RS01645 or WP_001160844.1.
- Acetoacetyl-ACP + 23 H+ + 7 Malonyl-[acyl-carrier protein] + 16 NADPH → 7 acyl carrier protein + 7 CO2 + 8 H2O + 16 NADP+ + Octadecanoyl-ACP (n-C18:0ACP) in the cytoplasm. Fatty acid biosynthesis (n-C18:0), no gene assigned.
- 3-Oxostearoyl-ACP + H+ + NADPH → 3-Hydroxystearoyl-ACP + NADP+ in the cytoplasm. Fatty Acid Synthase Polyunsaturated Fatty Acid Biosynthesis (EC 2.3.1.85), encoded by WP_001160844.1.

Subsystem: Fatty acid synthesis